One subsystem of SRR9205756.asm1 (Gibbons-Lab/2021_microbiome_course_data), a genome-scale metabolic model of an organism or community that the file does not name: 7 reactions and 6 genes.
The model file names no subsystems; reactions are grouped by the subsystem or pathway that their identifiers have in BiGG, VMH, KEGG or MetaCyc, so a group may be only a fragment of its pathway.

- ATP + CoA + Hexadecanoate (n-C16:0) => AMP + Palmitoyl-CoA (n-C16:0CoA) + Diphosphate in the cytosol. Fatty acid  CoA ligase  hexadecanoate (EC 6.2.1.3), encoded by k141_101_351 or k141_26_38 or k141_3_289 or k141_3_366 or k141_55_6 or k141_70_171.
- ATP + CoA + Hexadecenoate (n-C16:1) => AMP + Hexadecenoyl-CoA (n-C16:1CoA) + Diphosphate in the cytosol. Fatty acid  CoA ligase  hexadecenoate, encoded by k141_101_351 or k141_26_38 or k141_3_289 or k141_3_366 or k141_55_6 or k141_70_171.
- ATP + CoA + Octadecanoate (n-C18:0) => AMP + Diphosphate + Stearoyl-CoA (n-C18:0CoA) in the cytosol. Fatty acid  CoA ligase  octadecanoate (EC 6.2.1.3), encoded by k141_101_351 or k141_26_38 or k141_3_289 or k141_3_366 or k141_55_6 or k141_70_171.
- ATP + CoA + Octadecenoate (n-C18:1) => AMP + Octadecenoyl-CoA (n-C18:1CoA) + Diphosphate in the cytosol. Fatty acid  CoA ligase  octadecenoate, encoded by k141_101_351 or k141_26_38 or k141_3_289 or k141_3_366 or k141_55_6 or k141_70_171.
- ATP + CoA + Vaccenic acid => AMP + Diphosphate + Vaccenyl coenzyme A in the cytosol. Fatty-acid--CoA ligase, encoded by k141_101_351 or k141_26_38 or k141_3_366.
- ATP + CoA + Linoleic acid (all cis C18:2) n-6 => AMP + Linoleic coenzyme A + Diphosphate in the cytosol. Linoleic acid:CoA ligase (AMP-forming) (EC 6.2.1.3), encoded by k141_101_351 or k141_26_38 or k141_3_289 or k141_3_366 or k141_55_6 or k141_70_171.
- ATP + CoA + Octanoate (n-C8:0) => AMP + Octanoyl-CoA (n-C8:0CoA) + Diphosphate in the cytosol. Fatty-acid--CoA ligase (octanoate) (EC 6.2.1.3), encoded by k141_101_351 or k141_26_38 or k141_3_289 or k141_3_366 or k141_55_6 or k141_70_171.

Genes: k141_101_351, k141_26_38, k141_3_289, k141_3_366, k141_55_6, k141_70_171

Subsystem: Fatty acid activation